Primary bile acid biosynthesis in Ligilactobacillus salivarius
Subsystem of Lactobacillus salivarius strain KLF007 (Tjmoutinho/Lactobacillus), a genome-scale metabolic model of Ligilactobacillus salivarius. It holds 8 reactions and 4 genes.
The model file names no subsystems; reactions are grouped by the subsystem or pathway that their identifiers have in BiGG, VMH, KEGG or MetaCyc, so a group may be only a fragment of its pathway.

1. chenodeoxycholoyltaurine amidohydrolase, EC 3.5.1.24, 3.5.1.74
   H2O + Taurochenodeoxycholate <-> Taurine + Chenodiol  (cytosol)
   Genes: 1624__SBML_DOT[SBML_DOT__peg_._1981 or 1624__SBML_DOT[SBML_DOT__peg_._22

2. Taurocholate amidohydrolase, EC 3.5.1.24
   H2O + Taurocholate <-> Taurine + Cholate  (cytosol)
   Genes: 1624__SBML_DOT[SBML_DOT__peg_._1981 or 1624__SBML_DOT[SBML_DOT__peg_._22

3. Glycocholate amidohydrolase, EC 3.5.1.24
   H2O + Glycocholate <-> Glycine + Cholate  (cytosol)
   Genes: 1624__SBML_DOT[SBML_DOT__peg_._1981 or 1624__SBML_DOT[SBML_DOT__peg_._22

4. Glycochenodeoxycholate amidohydrolase, EC 3.5.1.24
   H2O + Glycochenodeoxycholate <-> Glycine + Chenodiol  (cytosol)
   Genes: 1624__SBML_DOT[SBML_DOT__peg_._1981 or 1624__SBML_DOT[SBML_DOT__peg_._22

5. 3alpha,7alpha,12alpha-trihydroxy-5beta-cholanoyl-CoA:propanoyl-CoA C-acyltransferase, EC 2.3.1.176
   Propionyl-CoA + Choloyl-CoA <-> CoA + 3alpha,7alpha,12alpha-Trihydroxy-5beta-24-oxocholestanoyl-CoA  (cytosol)
   Genes: 1624__SBML_DOT[SBML_DOT__peg_._25

6. 3alpha,7alpha,12alpha,24-tetrahydroxy-5beta-cholestanoyl-CoA:NAD+ oxidoreductase, EC 1.1.1.35
   NAD + 3alpha,7alpha,12alpha,24-Tetrahydroxy-5beta-cholestanoyl-CoA <-> NADH + H+ + 3alpha,7alpha,12alpha-Trihydroxy-5beta-24-oxocholestanoyl-CoA  (cytosol)
   Genes: 1624__SBML_DOT[SBML_DOT__peg_._2089

7. 3alpha,7alpha,24-trihydroxy-5beta-cholestanoyl-CoA:NAD+ oxidoreductase, EC 1.1.1.35
   NAD + 3alpha,7alpha,24-Trihydroxy-5beta-cholestanoyl-CoA <-> NADH + H+ + 3alpha,7alpha-Dihydroxy-5beta-24-oxocholestanoyl-CoA  (cytosol)
   Genes: 1624__SBML_DOT[SBML_DOT__peg_._2089

8. Propanoyl-CoA:acetyl-CoA C-acyltransferase, EC 2.3.1.176
   Propionyl-CoA + Chenodeoxycholoyl-CoA <-> CoA + 3alpha,7alpha-Dihydroxy-5beta-24-oxocholestanoyl-CoA  (cytosol)
   Genes: 1624__SBML_DOT[SBML_DOT__peg_._25

Genes: 1624__SBML_DOT[SBML_DOT__peg_._1981, 1624__SBML_DOT[SBML_DOT__peg_._22, 1624__SBML_DOT[SBML_DOT__peg_._25, 1624__SBML_DOT[SBML_DOT__peg_._2089